Pentose phosphate pathway in an organism or community that the file does not name
Subsystem of 2015_04_24_model (marichards/methanococcus), a genome-scale metabolic model of an organism or community that the file does not name. It holds 5 reactions and 6 genes.
The model file names no subsystems; reactions are grouped by the subsystem or pathway that their identifiers have in BiGG, VMH, KEGG or MetaCyc, so a group may be only a fragment of its pathway.

1. Sedoheptulose-7-phosphate:D-glyceraldehyde-3-phosphate (rxn01200_c0), EC 2.2.1.1
   Sedoheptulose7-phosphate + Glyceraldehyde3-phosphate <=> D-Xylulose5-phosphate + ribose-5-phosphate  (cytosol)
   Genes: mmp1113 or mmp1115

2. D-Ribulose-5-phosphate 3-epimerase (rxn01116_c0), EC 5.1.3.1
   D-Ribulose5-phosphate <=> D-Xylulose5-phosphate  (cytosol)
   Genes: mmp1114

3. ATP:D-ribose-5-phosphate pyrophosphotransferase (rxn00770_c0), EC 2.7.6.1
   ATP + ribose-5-phosphate <=> AMP + PRPP  (cytosol)
   Genes: mmp0410

4. D-Ribose-5-phosphate ketol-isomerase (rxn00777_c0), EC 5.3.1.6
   ribose-5-phosphate <=> D-Ribulose5-phosphate  (cytosol)
   Genes: mmp1189

5. Sedoheptulose-7-phosphate:D-glyceraldehyde-3-phosphate (rxn01333_c0), EC 2.2.1.2
   Sedoheptulose7-phosphate + Glyceraldehyde3-phosphate <=> D-fructose-6-phosphate + D-Erythrose4-phosphate  (cytosol)
   Genes: mmp1308

Genes: mmp1113, mmp1115, mmp1308, mmp1114, mmp0410, mmp1189